reduced_model_S10 (LewisLabUCSD/iCHO3K): HISTIDINE METABOLISM
Organism: an organism or community that the file does not name
7 reactions and 18 genes.

1. non-enzymatic (GAUGE-R04283)
   3 h2o + 4-imidazolone-5-propanoate <=> H+ + ammonium + 4-oxoglutaramate + formate  (cytosol)

2. histidine decarboxylase (HISDC), EC 4.1.1.22, 4.1.1.28
   H+ + l-histidine => co2 + histamine extracellular  (cytosol)
   Genes: Ddc or Hdc

3. S-Adenosyl-L-methionine:histamine N-tele-methyltransferase (SAMHISTA), EC 2.1.1.8
   s-adenosyl-l-methionine + histamine extracellular => H+ + s-adenosyl-l-homocysteine + n-methylhistamine  (cytosol)
   Genes: LOC100759779 or LOC100761300

4. N-Methylhistamine:oxygen oxidoreductase (deaminating) (MHISOR)
   h2o + o2 + n-methylhistamine => ammonium + hydrogen peroxide + 3-methylimidazole acetaldehyde  (cytosol)
   Genes: LOC100771382 or Aoc3 or Aoc2 or LOC100763954

5. 3-Methylimidazole acetaldehyde:NAD+ oxidoreductase (MACOXO)
   h2o + NAD+ + 3-methylimidazole acetaldehyde => 2 H+ + NADH + 3-methylimidazoleacetic acid  (cytosol)
   Genes: LOC100757371 or LOC100755596 or Maob or LOC100756470 or Aldh1a3 or Aldh3b2

6. imidazolonepropionase (IZPN), EC 3.5.2, 3.5.2.7
   h2o + 4-imidazolone-5-propanoate => H+ + n-formimidoyl-l-glutamate  (cytosol)
   Genes: Amdhd1

7. GAUGE-R02285
   H+ [cytosol] + h2o [endoplasmic reticulum] + n-formimidoyl-l-glutamate [cytosol] <=> l-glutamate(1-) [cytosol] + formamide [cytosol]
   Genes: Gldc and (Gcsh or LOC100756550)

Genes: Gldc, Gcsh, LOC100756550, Ddc, Hdc, Amdhd1, LOC100757371, LOC100755596, Maob, LOC100756470, Aldh1a3, Aldh3b2, LOC100771382, Aoc3, Aoc2, LOC100763954, LOC100759779, LOC100761300